Lactobacillus plantarum strain RI-086 (Tjmoutinho/Lactobacillus): Glycerolipid metabolism
Organism: Lactiplantibacillus plantarum
4 reactions and 9 genes.
The model file names no subsystems; reactions are grouped by the subsystem or pathway that their identifiers have in BiGG, VMH, KEGG or MetaCyc, so a group may be only a fragment of its pathway.

1. ATP:glycerol 3-phosphotransferase (rxn00615_c), EC 2.7.1.30
   ATP + Glycerol ⇌ ADP + H+ + Glycerol-3-phosphate  (cytosol)
   Genes: 1590_._367_._peg_._1316 or 1590_._367_._peg_._2173

2. Glycerol:NAD+ oxidoreductase (rxn00763_c), EC 1.1.1.-, 1.1.1.1, 1.1.1.21
   NAD + Glycerol ⇌ NADH + H+ + D-Glyceraldehyde  (cytosol)
   Genes: 1590_._367_._peg_._130 or 1590_._367_._peg_._1356 or 1590_._367_._peg_._1461 or 1590_._367_._peg_._215 or 1590_._367_._peg_._2914

3. D-Glyceraldehyde:NAD+ oxidoreductase (rxn01286_c), EC 1.2.1.3
   H2O + NAD + D-Glyceraldehyde → NADH + 2 H+ + Glycerate  (cytosol)
   Genes: 1590_._367_._peg_._190

4. propane-1,3-diol:NAD+ 1-oxidoreductase (rxn02235_c), EC 1.1.1.202
   NAD + 1,3-Propanediol ⇌ NADH + H+ + 3-Hydroxypropanal  (cytosol)
   Genes: 1590_._367_._peg_._2916 or 1590_._367_._peg_._2916